D-Glutamine and D-glutamate metabolism in Ligilactobacillus salivarius
Subsystem of Lactobacillus salivarius strain L28 (Tjmoutinho/Lactobacillus), a genome-scale metabolic model of Ligilactobacillus salivarius. It holds 3 reactions and 3 genes.
The model file names no subsystems; reactions are grouped by the subsystem or pathway that their identifiers have in BiGG, VMH, KEGG or MetaCyc, so a group may be only a fragment of its pathway.

1. glutamate racemase (rxn00193_c), EC 5.1.1.3
   L-Glutamate <=> D-Glutamate  (cytosol)
   Genes: 1624__SBML_DOTRSBML_DOT__peg_._1486 or 1624__SBML_DOTRSBML_DOT__peg_._1512

2. UDP-N-acetylmuramoyl-L-alanine:D-glutamate ligase(ADP-forming) (rxn02008_c), EC 6.3.2.9
   ATP + D-Glutamate + UDP-N-acetylmuramoyl-L-alanine => ADP + Phosphate + H+ + UDP-N-acetylmuramoyl-L-alanyl-D-glutamate  (cytosol)
   Genes: 1624__SBML_DOTRSBML_DOT__peg_._571

3. UDP-N-acetylmuramate:L-alanine ligase (ADP-forming) (rxn02286_c), EC 6.3.2.8
   ATP + L-Alanine + UDP-MurNAc => ADP + Phosphate + H+ + UDP-N-acetylmuramoyl-L-alanine  (cytosol)